Odoribacter_splanchnicus_1651_6_DSM_20712 (opencobra/cobratoolbox): Pentose and glucuronate interconversions
Organism: Odoribacter splanchnicus
6 reactions and 12 genes.

reaction | equation | compartment | EC | gene rule | PMID
arabinose-5-phosphate isomerase | D-ribulose 5-phosphate(2-) <-> D-Arabinose 5-phosphate | cytosol | 5.3.1.13 | 709991.5.peg.1774 | -
L-arabinose isomerase | L-arabinose <-> L-Ribulose | cytosol | 5.3.1.4, 5.3.1.5 | 709991.5.peg.35 | -
L-ribulose-5-phosphate 3-epimerase | L-Ribulose 5-phosphate <-> L-Xylulose 5-phosphate | cytosol | - | 709991.5.peg.248 | -
L-ribulose-phosphate 4-epimerase | L-Ribulose 5-phosphate <-> D-xylulose 5-phosphate(2-) | cytosol | 5.1.3.4 | 709991.5.peg.34 | -
UDPglucoseNAD+ oxidoreductase | H2O + 2 NAD+ + UDPglucose <-> 3 H+ + 2 NADH + UDP-D-glucuronate | cytosol | - | 709991.5.peg.2670 or 709991.5.peg.996 or 709991.5.peg.3215 or 709991.5.peg.3799 or 709991.5.peg.133 or 709991.5.peg.1489 or 709991.5.peg.1002 | -
xylose isomerase | aldehydo-D-xylose <-> D-xylulose | cytosol | 5.3.1.5 | 709991.5.peg.663 | -